# Cardiolipin Biosynthesis CL(i-12:0/a-25:0/i-22:0/i-17:0)[rac] (SMP0551154)

Organism: Bos taurus
Category: Metabolite Pathway / Metabolic
Propagated by homology from SMP0372279

## Summary
Cardiolipin (CL) is an important component of the inner mitochondrial membrane where it constitutes about 20% of the total lipid composition. It is essential for the optimal function of numerous enzymes that are involved in mitochondrial energy metabolism (Wikipedia). Cardiolipin biosynthesis occurs mainly in the mitochondria, but there also exists an alternative synthesis route for CDP-diacylglycerol that takes place in the endoplasmic reticulum. This second route may supplement this pathway. All membrane-localized enzymes are coloured dark green in the image. First, dihydroxyacetone phosphate (or glycerone phosphate) from glycolysis is used by the cytosolic enzyme glycerol-3-phosphate dehydrogenase [NAD(+)] to synthesize sn-glycerol 3-phosphate. Second, the mitochondrial outer membrane enzyme glycerol-3-phosphate acyltransferase esterifies an acyl-group to the sn-1 position of sn-glycerol 3-phosphate to form 1-acyl-sn-glycerol 3-phosphate (lysophosphatidic acid or LPA). Third, the enzyme 1-acyl-sn-glycerol-3-phosphate acyltransferase converts LPA into phosphatidic acid (PA or 1,2-diacyl-sn-glycerol 3-phosphate) by esterifying an acyl-group to the sn-2 position of the glycerol backbone. PA is then transferred to the inner mitochondrial membrane to continue cardiolipin synthesis. Fourth, magnesium-dependent phosphatidate cytidylyltransferase catalyzes the conversion of PA into CDP-diacylglycerol. Fifth, CDP-diacylglycerol--glycerol-3-phosphate 3-phosphatidyltransferase synthesizes phosphatidylglycerophosphate (PGP). Sixth, phosphatidylglycerophosphatase and protein-tyrosine phosphatase dephosphorylates PGP to form phosphatidylglycerol (PG). Last, cardiolipin synthase catalyzes the synthesis of cardiolipin by transferring a phosphatidyl group from a second CDP-diacylglycerol to PG. It requires a divalent metal cation cofactor.

## Reactions among these elements
1. Dihydroxyacetone phosphate + NADH => Glycerol 3-phosphate + NAD; enzyme: Glycerol-3-phosphate dehydrogenase [NAD(+)], cytoplasmic (GPD1)
2. Isododecanoyl-CoA + Glycerol 3-phosphate => Coenzyme A + LysoPA(i-12:0/0:0); enzyme: Glycerol-3-phosphate acyltransferase
3. LysoPA(i-12:0/0:0) + Anteisopentacosanoyl-CoA => PA(i-12:0/a-25:0) + Coenzyme A; enzyme: 1-Acyl-sn-glycerol-3-phosphate acyltransferase epsilon
4. Cytidine triphosphate + PA(i-12:0/a-25:0) => Pyrophosphate + CDP-DG(i-12:0/a-25:0); enzyme: Phosphatidate cytidylyltransferase 2
5. CDP-DG(i-12:0/a-25:0) + Glycerol 3-phosphate => PGP(i-12:0/a-25:0) + Cytidine monophosphate; enzyme: CDP-diacylglycerol--glycerol-3-phosphate 3-phosphatidyltransferase, mitochondrial

## Proteins
Glycerol-3-phosphate dehydrogenase [NAD(+)], cytoplasmic (GPD1, Q5EA88); Glycerol-3-phosphate dehydrogenase [NAD(+)], cytoplasmic (GPD1, Q2HJE6); Phosphatidate cytidylyltransferase 2 (CDS2, A0JNC1); CDP-diacylglycerol--glycerol-3-phosphate 3-phosphatidyltransferase, mitochondrial (PGS1, Q2KJ28); Glycerol-3-phosphate acyltransferase; 1-Acyl-sn-glycerol-3-phosphate acyltransferase epsilon; Phosphatidylglycerophosphatase and protein-tyrosine phosphatase 1; Cardiolipin synthase

## Genes in the diagram
GPAM, AGPAT4, PTPMT1, CRLS1

## Metabolites
Anteisopentacosanoyl-CoA; CDP-DG(i-12:0/a-25:0); CDP-DG(i-22:0/i-17:0); Coenzyme A; Cytidine monophosphate; Cytidine triphosphate; Dihydroxyacetone phosphate; Glycerol 3-phosphate; Hydrogen Ion; Isododecanoyl-CoA; LysoPA(i-12:0/0:0); NAD; NADH; PA(i-12:0/a-25:0); PG(16:0/16:0); PGP(i-12:0/a-25:0); Phosphate; Pyrophosphate; Water

## References
PMID 16305752, PMID 16276094, PMID 19393038